D-Glutamine and D-glutamate metabolism in Escherichia coli (strain B / REL606)
Subsystem of Path2Models BMID000000140505, a genome-scale metabolic model of Escherichia coli (strain B / REL606). It holds 7 reactions and 18 genes.
The model assigns no subsystems; reactions are grouped by the KEGG pathway of their KEGG reaction, so a group may be only a fragment of its pathway. Arrows are two-way because the pipeline did not curate directions.

1. L-Glutamine amidohydrolase, EC 1.4.1.13, 1.4.7.1, 3.5.1.2, 3.5.1.38, 4.3.3.6, 6.3.5.4, 6.3.5.5
   H2O + L-glutamine zwitterion ⇌ NH4(+) + L-glutamate  (intracellular)
   Genes: ECB_00436 or ECB_01481 or ECB_03755 or MetaCyc_GCQD_622_MONOMER or MetaCyc_GCQD_1679_MONOMER

2. L-Glutamate:NADP+ oxidoreductase (deaminating), EC 1.4.1.13, 1.4.1.2, 1.4.1.3, 1.4.1.4
   H2O + NADP(+) + L-glutamate ⇌ H(+) + NH4(+) + 2-oxoglutarate + NADPH  (intracellular)
   Genes: ECB_01730 or ECB_00932 or ECB_03077 or ECB_03078 or MetaCyc_GCQD_3306_MONOMER or MetaCyc_GCQD_3305_MONOMER or MetaCyc_GCQD_1930_MONOMER

3. L-glutamate:NAD+ oxidoreductase (deaminating), EC 1.4.1.2, 1.4.1.3, 1.4.1.4
   H2O + NAD(+) + L-glutamate ⇌ H(+) + NADH(2-) + NH4(+) + 2-oxoglutarate  (intracellular)
   Genes: ECB_01730 or ECB_00932 or ECB_03077 or ECB_03078

4. D-Glutamine amidohydrolase, EC 3.5.1.2, 3.5.1.35, 3.5.1.38
   NH4(+) + D-glutamate ⇌ D-glutamine + H2O  (intracellular)
   Genes: ECB_00436 or ECB_01481

5. glutamate racemase, EC 5.1.1.3
   L-glutamate ⇌ D-glutamate  (intracellular)
   Genes: ECB_03852 or MetaCyc_GCQD_4101_MONOMER

6. UDP-N-acetylmuramoyl-L-alanine:D-glutamate ligase(ADP-forming), EC 6.3.2.9
   H(+) + ADP + phosphate + UDP-N-acetylmuramoyl-L-alanyl-D-glutamate(4-) ⇌ UDP-N-acetylmuramoyl-L-alaninate(3-) + ATP + D-glutamate  (intracellular)
   Genes: ECB_00089 or MetaCyc_GCQD_267_MONOMER

7. UDP-N-acetylmuramate:L-alanine ligase (ADP-forming), EC 6.3.2.8
   H(+) + UDP-N-acetylmuramoyl-L-alaninate(3-) + ADP + phosphate ⇌ ATP + L-alanine zwitterion + UDP-N-acetyl-alpha-D-muramate  (intracellular)
   Genes: ECB_00092 or MetaCyc_GCQD_270_MONOMER

Genes: ECB_01730, ECB_00932, ECB_03077, ECB_03078, MetaCyc_GCQD_3306_MONOMER, MetaCyc_GCQD_3305_MONOMER, MetaCyc_GCQD_1930_MONOMER, ECB_00436, ECB_01481, ECB_03755, MetaCyc_GCQD_622_MONOMER, MetaCyc_GCQD_1679_MONOMER, ECB_00092, MetaCyc_GCQD_270_MONOMER, ECB_00089, MetaCyc_GCQD_267_MONOMER, ECB_03852, MetaCyc_GCQD_4101_MONOMER